AGORA2 Helicobacter pylori CPY6271: Pentose phosphate pathway
Organism: Helicobacter pylori CPY6271
20 reactions and 17 genes.
Reactions are grouped by the subsystem they have in other AGORA2 strains.

1. arabinose isomerase, EC 5.3.1.3
   D-Arabinose ⇌ D-ribulose  (cytoplasm)

2. D-ribulokinase (reversible), EC 2.7.1.16, 2.7.1.47
   ATP + D-ribulose ⇌ ADP + H+ + D-ribulose 5-phosphate(2-)  (cytoplasm)
   Genes: WP_000737588.1 or AYS67_RS03890

3. Ribulose 5-Phosphate 3-Epimerase, EC 5.1.3.1
   D-ribulose 5-phosphate(2-) ⇌ D-xylulose 5-phosphate(2-)  (cytoplasm)
   Genes: WP_000861466.1 or AYS67_RS06515

4. D-xylulose-5-phosphate:thiamin diphosphate glycolaldehydetransferase
   H+ + Thiamine diphosphate + D-xylulose 5-phosphate(2-) ⇌ alpha,beta-Dihydroxyethyl-ThDP + Glyceraldehyde 3-phosphate  (cytoplasm)
   Genes: WP_001870710.1

5. Transaldolase, EC 2.2.1.2
   Glyceraldehyde 3-phosphate + Sedoheptulose 7-phosphate ⇌ D-Erythrose 4-phosphate + D-Fructose 6-phosphate  (cytoplasm)
   Genes: 992020.3.1301_41.peg

6. Sedoheptulose 1,7-bisphosphate D-glyceraldehyde-3-phosphate-lyase, EC 4.1.2.13
   Sedoheptulose 1,7-bisphosphate ⇌ Dihydroxyacetone phosphate + D-Erythrose 4-phosphate  (cytoplasm)
   Genes: AYS67_RS03415

7. Transketolase, EC 2.2.1.1
   D-Erythrose 4-phosphate + D-xylulose 5-phosphate(2-) ⇌ D-Fructose 6-phosphate + Glyceraldehyde 3-phosphate  (cytoplasm)
   Genes: 992020.3.527_42.peg

8. Transketolase, EC 2.2.1.1
   alpha-D-Ribose 5-phosphate + D-xylulose 5-phosphate(2-) ⇌ Glyceraldehyde 3-phosphate + Sedoheptulose 7-phosphate  (cytoplasm)
   Genes: 992020.3.527_42.peg

9. Ribose-5-Phosphate Isomerase, EC 5.3.1.6
   alpha-D-Ribose 5-phosphate ⇌ D-ribulose 5-phosphate(2-)  (cytoplasm)
   Genes: 992020.3.101_40.peg

10. beta-D-Glucose-6-phosphateNADP+ 1-oxoreductase, EC 1.1.1.49
   beta-D-glucose 6-phosphate + NADP+ ⇌ 6-phospho-D-glucono-1,5-lactone + H+ + NADPH  (cytoplasm)
   Genes: 992020.3.840_46.peg

11. Glucose 6-Phosphate Dehydrogenase, EC 1.1.1.363, 1.1.1.49
   D-Glucose 6-phosphate + NADP+ ⇌ 6-phospho-D-glucono-1,5-lactone + H+ + NADPH  (cytoplasm)
   Genes: 992020.3.840_46.peg

12. 6-Phosphogluconolactonase, EC 3.1.1.31
   6-phospho-D-glucono-1,5-lactone + H2O → 6-Phospho-D-gluconate + H+  (cytoplasm)
   Genes: 992020.3.839_31.peg

13. 6-phosphogluconate dehydratase, EC 4.2.1.12
   6-Phospho-D-gluconate → 2-Dehydro-3-deoxy-D-gluconate 6-phosphate + H2O  (cytoplasm)
   Genes: 992020.3.841_2.peg

14. 2-dehydro-3-deoxy-phosphogluconate aldolase, EC 4.1.2.14
   2-Dehydro-3-deoxy-D-gluconate 6-phosphate → Glyceraldehyde 3-phosphate + Pyruvate  (cytoplasm)

15. Glucose dehydrogenase (ubiquinone-8 as acceptor), periplasmatic
   D-glucose [periplasm] + H2O [periplasm] + Ubiquinone-8 [cytoplasm] → D-gluconate [periplasm] + H+ [periplasm] + Ubiquinol-8 [cytoplasm]

16. gluconokinase, EC 2.7.1.12
   ATP + D-gluconate → 6-Phospho-D-gluconate + ADP + H+  (cytoplasm)

17. ATP:Sedoheptulose 1-Phosphotransferase, EC 2.7.1.3
   Sedoheptulose + ATP ⇌ Sedoheptulose 1-phosphate + ADP + H+  (cytoplasm)
   Genes: WP_000015910.1

18. Phosphopentomutase, EC 5.4.2.-, 5.4.2.2, 5.4.2.7
   alpha-D-Ribose 1-phosphate ⇌ alpha-D-Ribose 5-phosphate  (cytoplasm)
   Genes: AYS67_RS07410 or WP_001172218.1

19. Phosphoribosylpyrophosphate Synthetase, EC 2.7.6.1
   ATP + alpha-D-Ribose 5-phosphate ⇌ AMP + H+ + 5-Phospho-alpha-D-ribose 1-diphosphate  (cytoplasm)
   Genes: AYS67_RS01275 or WP_001871141.1

20. 2-Deoxy-D-Ribose 1-Phosphate 1, 5-Phosphomutase Ec:5.4.2.7
   2-Deoxy-D-ribose 1-phosphate ⇌ 2-deoxy-D-ribose 5-phosphate(2-)  (cytoplasm)
   Genes: AYS67_RS07410 or WP_001172218.1

Genes: 992020.3.841_2.peg, AYS67_RS03415, 992020.3.840_46.peg, WP_000015910.1, 992020.3.839_31.peg, AYS67_RS07410, WP_001172218.1, AYS67_RS01275, WP_001871141.1, WP_000737588.1, AYS67_RS03890, WP_000861466.1, AYS67_RS06515, 992020.3.101_40.peg, 992020.3.1301_41.peg, WP_001870710.1, 992020.3.527_42.peg